A KEGG organism pathway
Organism: Buchnera aphidicola Ua (Uroleucon ambrosiae) (Prokaryotes > Bacteria > Enterobacteria > Buchnera)
Genes are placed on KEGG's reference pathway by orthology. The organism may not use every step.

Reaction sequence 1:
1) Sulfate => Adenylyl sulfate. ATP + Sulfate <=> Diphosphate + Adenylyl sulfate (R00529, EC 2.7.7.4). Catalysed by sulfate adenylyltransferase subunit 1: cysN (BUAMB_399); sulfate adenylyltransferase subunit 2: cysD (BUAMB_400).
2) Adenylyl sulfate => 3'-Phosphoadenylyl sulfate. ATP + Adenylyl sulfate <=> ADP + 3'-Phosphoadenylyl sulfate (R00509, EC 2.7.1.25). Catalysed by adenylylsulfate kinase: cysC (BUAMB_398).
3) 3'-Phosphoadenylyl sulfate => Sulfite. Thioredoxin + 3'-Phosphoadenylyl sulfate <=> Thioredoxin disulfide + Sulfite + Adenosine 3',5'-bisphosphate (R02021, EC 1.8.4.8). Catalysed by phosphoadenosine phosphosulfate reductase: cysH (BUAMB_402).
4) Sulfite => Hydrogen sulfide. Hydrogen sulfide + 3 NADP+ + 3 H2O <=> Sulfite + 3 NADPH + 3 H+ (R00858, EC 1.8.1.2). Catalysed by sulfite reductase (NADPH) flavoprotein alpha-component: cysJ (BUAMB_404); sulfite reductase (NADPH) hemoprotein beta-component: cysI (BUAMB_403).

Further reactions:
- Hydrogen sulfide => L-Cysteine. O-Acetyl-L-serine + Hydrogen sulfide <=> L-Cysteine + Acetate (R00897, EC 2.5.1.47). Catalysed by cysteine synthase: cysK (BUAMB_062).

This pathway is Sulfur cycle - Buchnera aphidicola Ua (Uroleucon ambrosiae).
KEGG pathway buh01320
Class: Pathway map

Modules complete in this genome:
- Cysteine biosynthesis, serine => cysteine (M00021)
- Assimilatory sulfate reduction, sulfate => H2S (M00176)
